# Propanoate metabolism - Chlamydia trachomatis L2b/Canada2
KEGG pathway ctln00640
Organism: Chlamydia trachomatis L2b/Canada2 (Prokaryotes > Bacteria > Chlamydiota > Chlamydia)
Projected from a reference pathway through KEGG orthologs, so not all of it need apply to this organism.
Class: Metabolism > Carbohydrate metabolism

[Reactions]
- Thiamin diphosphate + 2-Oxobutanoate => 2-(alpha-Hydroxypropyl)thiamine diphosphate. 2-Oxobutanoate + Thiamin diphosphate <=> 2-(alpha-Hydroxypropyl)thiamine diphosphate + CO2 (R10996, EC 1.2.4.4). Catalysed by 2-oxoisovalerate dehydrogenase E1 component: L2BCAN2_00352.
- 2-(alpha-Hydroxypropyl)thiamine diphosphate + Enzyme N6-(lipoyl)lysine <=> Enzyme N6-(S-propyldihydrolipoyl)lysine + Thiamin diphosphate (R10997, EC 1.2.4.4). Catalysed by 2-oxoisovalerate dehydrogenase E1 component: L2BCAN2_00352.
- Enzyme N6-(dihydrolipoyl)lysine => Enzyme N6-(lipoyl)lysine. Enzyme N6-(dihydrolipoyl)lysine + NAD+ <=> Enzyme N6-(lipoyl)lysine + NADH + H+ (R07618, EC 1.8.1.4). Catalysed by dihydrolipoyl dehydrogenase: L2BCAN2_00585.
- Acetyl-CoA => Malonyl-CoA. ATP + Acetyl-CoA + HCO3- <=> ADP + Orthophosphate + Malonyl-CoA (R00742, EC 6.4.1.2). Catalysed by acetyl-CoA carboxylase, biotin carboxylase subunit: L2BCAN2_00126; acetyl-CoA carboxylase carboxyl transferase subunit alpha: L2BCAN2_00271; acetyl-CoA carboxylase carboxyl transferase subunit beta: L2BCAN2_00299; acetyl-CoA carboxylase biotin carboxyl carrier protein: L2BCAN2_00125.
- Succinate <=> Succinyl-CoA. ATP + Succinate + CoA <=> ADP + Orthophosphate + Succinyl-CoA (R00405, EC 6.2.1.5). Catalysed by succinyl-CoA synthetase alpha subunit: L2BCAN2_00874; succinyl-CoA synthetase beta subunit: L2BCAN2_00873.
